Nucleotide metabolism - Verrucosispora sp. TAA-831
KEGG pathway vet01232
Organism: Verrucosispora sp. TAA-831 (Prokaryotes > Bacteria > Actinomycetota > Micromonospora)
Projected from a reference pathway through KEGG orthologs, so not all of it need apply to this organism.
Only part of this genome's gene assignments is listed here.
Class: Pathway map

Pyrimidine deoxyribonucleotide biosynthesis, UDP => dTTP (module M00938, complete in this genome):
Step 1: UDP <=> dUDP. Reaction R02018.
Step 2: dUDP <=> dUTP. ATP + dUDP <=> ADP + dUTP (R02331, EC 2.7.4.6). Catalysed by nucleoside-diphosphate kinase: ndk (ACQVFL_23955).
Step 3: dUTP => dUMP. dUTP + H2O <=> dUMP + Diphosphate (R02100, EC 3.6.1.23). Catalysed by dUTP diphosphatase: dut (ACQVFL_07965).
Step 4: dUMP => dTMP. 5,10-Methylenetetrahydrofolate + dUMP + NADPH + H+ <=> Tetrahydrofolate + dTMP + NADP+ (R06613, EC 2.1.1.148). Catalysed by thymidylate synthase (FAD): thyX (ACQVFL_07475).
Step 5: dTMP => dTDP. Reaction R02094.
Step 6: dTDP <=> dTTP. ATP + dTDP <=> ADP + dTTP (R02093, EC 2.7.4.6). Catalysed by nucleoside-diphosphate kinase: ndk.

Adenine ribonucleotide biosynthesis, IMP => ADP,ATP (module M00049, complete in this genome):
Step 1: IMP => N6-(1,2-Dicarboxyethyl)-AMP. Reaction R01135.
Step 2: N6-(1,2-Dicarboxyethyl)-AMP => AMP. N6-(1,2-Dicarboxyethyl)-AMP <=> Fumarate + AMP (R01083, EC 4.3.2.2). Catalysed by adenylosuccinate lyase: purB (ACQVFL_31185).
Step 3: AMP <=> ADP. Reaction R00127 or R00333.
Step 4: ADP <=> ATP. ATP + NDP <=> ADP + Nucleoside triphosphate (R00331, EC 2.7.4.6). Catalysed by nucleoside-diphosphate kinase: ndk.

Guanine ribonucleotide biosynthesis, IMP => GDP,GTP (module M00050, partly present):
Step 1: IMP => Xanthosine 5'-phosphate. IMP + NAD+ + H2O <=> Xanthosine 5'-phosphate + NADH + H+ (R01130, EC 1.1.1.205). Catalysed by IMP dehydrogenase: guaB (ACQVFL_26055).
Step 2: Xanthosine 5'-phosphate => GMP. ATP + Xanthosine 5'-phosphate + Ammonia <=> AMP + Diphosphate + GMP (R01230, EC 6.3.5.2). Catalysed by GMP synthase (glutamine-hydrolysing): guaA (ACQVFL_26030). Alternatively: ATP + Xanthosine 5'-phosphate + L-Glutamine + H2O <=> AMP + Diphosphate + GMP + L-Glutamate (R01231, EC 6.3.5.2). Catalysed by GMP synthase (glutamine-hydrolysing): guaA.
Step 3: GMP <=> GDP. Reaction R00332.
Step 4: GDP <=> GTP. ATP + GDP <=> ADP + GTP (R00330, EC 2.7.4.6). Catalysed by nucleoside-diphosphate kinase: ndk.

Deoxyribonucleotide biosynthesis, ADP/GDP/CDP/UDP => dATP/dGTP/dCTP/dUTP (module M00053, partly present):
Step 1: ADP => dADP. Reaction R02017.
Step 2: dADP <=> dATP. ATP + dADP <=> ADP + dATP (R01137, EC 2.7.4.6). Catalysed by nucleoside-diphosphate kinase: ndk.
Step 3: New starting compound: GDP => dGDP. Reaction R02019.
Step 4: dGDP <=> dGTP. ATP + dGDP <=> ADP + dGTP (R01857, EC 2.7.4.6). Catalysed by nucleoside-diphosphate kinase: ndk.
Step 5: New starting compound: CDP => dCDP. Reaction R02024.
Step 6: dCDP <=> dCTP. ATP + dCDP <=> ADP + dCTP (R02326, EC 2.7.4.6). Catalysed by nucleoside-diphosphate kinase: ndk.
Step 7: New starting compound: UDP <=> dUDP. Reaction R02018.
Step 8: dUDP <=> dUTP. Reaction R02331 (ndk), as in step 2 of module M00938.

Pyrimidine ribonucleotide biosynthesis, UMP => UDP/UTP,CDP/CTP (module M00052, partly present):
Step 1: UMP <=> UDP. ATP + UMP <=> ADP + UDP (R00158, EC 2.7.4.22). Catalysed by uridylate kinase: pyrH (ACQVFL_07130).
Step 2: UDP <=> UTP. ATP + UDP <=> ADP + UTP (R00156, EC 2.7.4.6). Catalysed by nucleoside-diphosphate kinase: ndk.
Step 3: UTP => CTP. Reaction R00571 or R00573.
Step 4: CTP <=> CDP. ATP + CDP <=> ADP + CTP (R00570, EC 2.7.4.6). Catalysed by nucleoside-diphosphate kinase: ndk.

Guanine ribonucleotide degradation, GMP => Urate (module M00959, partly present):
Step 1: GMP => Guanosine. GMP + H2O <=> Guanosine + Orthophosphate (R01227, EC 3.1.3.5). Catalysed by 5'/3'-nucleotidase: surE (ACQVFL_23210).
Step 2: Guanosine <=> Guanine. Guanosine + Orthophosphate <=> Guanine + alpha-D-Ribose 1-phosphate (R02147, EC 2.4.2.1). Catalysed by purine-nucleoside phosphorylase: deoD (ACQVFL_28585).
Step 3: Guanine => Xanthine. Reaction R01676.
Step 4: Xanthine => Urate. Xanthine + NAD+ + H2O <=> Urate + NADH + H+ (R02103, EC 1.17.1.4). Catalysed by xanthine dehydrogenase YagT iron-sulfur-binding subunit: ACQVFL_19660.

Further reactions:
- IMP => Inosine. IMP + H2O <=> Inosine + Orthophosphate (R01126, EC 3.1.3.5). Catalysed by 5'/3'-nucleotidase: surE.
- AMP => Adenosine. AMP + H2O <=> Adenosine + Orthophosphate (R00183, EC 3.1.3.5). Catalysed by 5'/3'-nucleotidase: surE.
- Inosine <=> Hypoxanthine. Inosine + Orthophosphate <=> Hypoxanthine + alpha-D-Ribose 1-phosphate (R01863, EC 2.4.2.1). Catalysed by purine-nucleoside phosphorylase: deoD.
- Hypoxanthine => Xanthine. Hypoxanthine + NAD+ + H2O <=> Xanthine + NADH + H+ (R01768, EC 1.17.1.4). Catalysed by xanthine dehydrogenase YagT iron-sulfur-binding subunit: ACQVFL_19660.
- Adenine <=> AMP. AMP + Diphosphate <=> Adenine + 5-Phospho-alpha-D-ribose 1-diphosphate (R00190, EC 2.4.2.7). Catalysed by adenine phosphoribosyltransferase: ACQVFL_10160.
- Hypoxanthine => IMP. IMP + Diphosphate <=> Hypoxanthine + 5-Phospho-alpha-D-ribose 1-diphosphate (R01132, EC 2.4.2.8). Catalysed by hypoxanthine phosphoribosyltransferase: hpt (ACQVFL_28135).
- dGTP => Deoxyguanosine. dGTP + H2O <=> Deoxyguanosine + Triphosphate (R01856, EC 3.1.5.1). Catalysed by dGTPase: ACQVFL_09470, ACQVFL_23555.
- dGMP => Deoxyguanosine. dGMP + H2O <=> Deoxyguanosine + Orthophosphate (R01968, EC 3.1.3.5). Catalysed by 5'/3'-nucleotidase: surE.
- Deoxyguanosine <=> Guanine. Deoxyguanosine + Orthophosphate <=> Guanine + 2-Deoxy-D-ribose 1-phosphate (R01969, EC 2.4.2.1). Catalysed by purine-nucleoside phosphorylase: deoD.
- Guanine => GMP. GMP + Diphosphate <=> Guanine + 5-Phospho-alpha-D-ribose 1-diphosphate (R01229, EC 2.4.2.8). Catalysed by hypoxanthine phosphoribosyltransferase: hpt.
- Uracil => UMP. UMP + Diphosphate <=> Uracil + 5-Phospho-alpha-D-ribose 1-diphosphate (R00966, EC 2.4.2.9). Catalysed by uracil phosphoribosyltransferase: upp (ACQVFL_04065); pyrimidine operon attenuation protein / uracil phosphoribosyltransferase: pyrR (ACQVFL_10375).
- UMP => Uridine. UMP + H2O <=> Uridine + Orthophosphate (R00963, EC 3.1.3.5). Catalysed by 5'/3'-nucleotidase: surE.
- Uridine => UMP. ATP + Uridine <=> ADP + UMP (R00964, EC 2.7.1.48). Catalysed by uridine kinase: ACQVFL_03990.
- Uridine => UMP. GTP + Uridine <=> GDP + UMP (R00968, EC 2.7.1.48). Catalysed by uridine kinase: ACQVFL_03990.
- CMP => Cytidine. CMP + H2O <=> Cytidine + Orthophosphate (R00511, EC 3.1.3.5). Catalysed by 5'/3'-nucleotidase: surE.
- Cytidine => CMP. ATP + Cytidine <=> ADP + CMP (R00513, EC 2.7.1.48). Catalysed by uridine kinase: ACQVFL_03990.
- Cytidine => CMP. GTP + Cytidine <=> GDP + CMP (R00517, EC 2.7.1.48). Catalysed by uridine kinase: ACQVFL_03990.
- dUMP => Deoxyuridine. dUMP + H2O <=> Deoxyuridine + Orthophosphate (R02102, EC 3.1.3.5). Catalysed by 5'/3'-nucleotidase: surE.
- Deoxyuridine => dUMP. ATP + Deoxyuridine <=> ADP + dUMP (R02099, EC 2.7.1.21). Catalysed by thymidine kinase: ACQVFL_15155.
- dCMP => Deoxycytidine. dCMP + H2O <=> Deoxycytidine + Orthophosphate (R01664, EC 3.1.3.5). Catalysed by 5'/3'-nucleotidase: surE.
- dCTP => dUTP. dCTP + H2O <=> dUTP + Ammonia (R02325, EC 3.5.4.13). Catalysed by dCTP deaminase: dcd (ACQVFL_30760).
- dTMP => Thymidine. dTMP + H2O <=> Thymidine + Orthophosphate (R01569, EC 3.1.3.5). Catalysed by 5'/3'-nucleotidase: surE.
- Thymidine => dTMP. ATP + Thymidine <=> ADP + dTMP (R01567, EC 2.7.1.21). Catalysed by thymidine kinase: ACQVFL_15155.
- Adenosine <=> AMP. ATP + Adenosine <=> ADP + AMP (R00185, EC 2.7.1.20). Catalysed by adenosine kinase: ACQVFL_22650.
- Adenosine <=> Adenine. Adenosine + Orthophosphate <=> Adenine + alpha-D-Ribose 1-phosphate (R01561, EC 2.4.2.1). Catalysed by purine-nucleoside phosphorylase: deoD.
- Xanthine => Xanthosine 5'-phosphate. Xanthosine 5'-phosphate + Diphosphate <=> Xanthine + 5-Phospho-alpha-D-ribose 1-diphosphate (R02142, EC 2.4.2.8). Catalysed by hypoxanthine phosphoribosyltransferase: hpt.
- Xanthosine 5'-phosphate => Xanthosine. Xanthosine 5'-phosphate + H2O <=> Xanthosine + Orthophosphate (R02719, EC 3.1.3.5). Catalysed by 5'/3'-nucleotidase: surE.
- Xanthosine <=> Xanthine. Xanthosine + Orthophosphate <=> Xanthine + alpha-D-Ribose 1-phosphate (R02297, EC 2.4.2.1). Catalysed by purine-nucleoside phosphorylase: deoD.
- XTP => Xanthosine 5'-phosphate. XTP + H2O <=> Xanthosine 5'-phosphate + Diphosphate (R02720, EC 3.6.1.66). Catalysed by XTP/dITP diphosphohydrolase: rdgB (ACQVFL_05725).
- dIDP <=> dITP. ATP + dIDP <=> ADP + dITP (R03530, EC 2.7.4.6). Catalysed by nucleoside-diphosphate kinase: ndk.
- dITP => 2'-Deoxyinosine 5'-phosphate. dITP + H2O <=> 2'-Deoxyinosine 5'-phosphate + Diphosphate (R03531, EC 3.6.1.66). Catalysed by XTP/dITP diphosphohydrolase: rdgB.
- 2'-Deoxyinosine 5'-phosphate => Deoxyinosine. 2'-Deoxyinosine 5'-phosphate + H2O <=> Deoxyinosine + Orthophosphate (R12958, EC 3.1.3.5). Catalysed by 5'/3'-nucleotidase: surE.
- Deoxyinosine <=> Hypoxanthine. Deoxyinosine + Orthophosphate <=> Hypoxanthine + 2-Deoxy-D-ribose 1-phosphate (R02748, EC 2.4.2.1). Catalysed by purine-nucleoside phosphorylase: deoD.
- IDP <=> ITP. ATP + IDP <=> ADP + ITP (R00722, EC 2.7.4.6). Catalysed by nucleoside-diphosphate kinase: ndk.
- dAMP => Deoxyadenosine. dAMP + H2O <=> Deoxyadenosine + Orthophosphate (R02088, EC 3.1.3.5). Catalysed by 5'/3'-nucleotidase: surE.
- Deoxyadenosine <=> Adenine. Deoxyadenosine + Orthophosphate <=> Adenine + 2-Deoxy-D-ribose 1-phosphate (R02557, EC 2.4.2.1). Catalysed by purine-nucleoside phosphorylase: deoD.

Modules complete in this genome:
- Adenine ribonucleotide biosynthesis, IMP => ADP,ATP (M00049)
- Pyrimidine deoxyribonucleotide biosynthesis, UDP => dTTP (M00938)
